One subsystem of AGORA2 Bacillus cereus Rock3 42, a genome-scale metabolic model of Bacillus cereus Rock3 42, version 2.01: 18 reactions and 31 genes.

1. L-aspartate oxidase, EC 1.4.3.16
   L-aspartate + Water + O2 => Hydrogen peroxide + Ammonium + Oxaloacetate  (cytosol)
   Genes: WP_001138569.1 or BCERE0021_RS21440

2. L-aspartate oxidase, EC 1.4.3.16
   L-aspartate + Fumarate => proton + Iminoaspartate + Succinate  (cytosol)

3. quinolinate synthase, EC 4.1.99.-
   Dihydroxyacetone phosphate + Iminoaspartate => 2 Water + hydrogenphosphate + quinolinate(2-)  (cytosol)
   Genes: 526985.3.882.peg

4. Nicotinate-Nucleotide Diphosphorylase (Carboxylating), EC 2.4.2.19
   2 proton + 5-Phospho-alpha-D-ribose 1-diphosphate + quinolinate(2-) => Carbon dioxide + Nicotinate D-ribonucleotide + Diphosphate  (cytosol)
   Genes: 526985.3.883.peg

5. Nicotinate-Nucleotide Adenylyltransferase, EC 2.7.7.1, 2.7.7.18
   ATP + proton + Nicotinate D-ribonucleotide => Deamino-NAD+ + Diphosphate  (cytosol)
   Genes: 526985.3.772.peg

6. NAD synthase (nh3), EC 6.3.1.5, 6.3.5.1
   ATP + Deamino-NAD+ + Ammonium => AMP + proton + Nicotinamide adenine dinucleotide + Diphosphate  (cytosol)
   Genes: 526985.3.3855.peg

7. Nicotinate-nucleotide dimethylbenzimidazole phosphoribosyltransferase, EC 2.4.2.21
   5,6-Dimethylbenzimidazole + Nicotinate D-ribonucleotide => N1-(5-Phospho-alpha-D-ribosyl)-5,6-dimethylbenzimidazole + proton + Nicotinate  (cytosol)

8. NAPRTase, EC 2.4.2.11
   proton + Nicotinate + 5-Phospho-alpha-D-ribose 1-diphosphate => Nicotinate D-ribonucleotide + Diphosphate  (cytosol)
   Genes: WP_000222878.1 or BCERE0021_RS02785 or BCERE0021_RS22895 or WP_000658369.1 or WP_000938919.1

9. Nicotinate D-Ribonucleotide Phosphohydrolase, EC 3.1.3.-, 3.1.3.5
   Water + Nicotinate D-ribonucleotide => Nicotinate D-ribonucleoside + hydrogenphosphate  (cytosol)
   Genes: BCERE0021_RS20205

10. nucleotide phosphatase, EC 2.4.2.1
   proton + Nicotinate + alpha-D-Ribose 1-phosphate <=> Nicotinate D-ribonucleoside + hydrogenphosphate  (cytosol)
   Genes: (BCERE0021_RS24180 or BCERE0021_RS20275 or BCERE0021_RS07085) or (WP_001078446.1 or WP_000110707.1)

11. Nicotinamide-D-Ribonucleotide Amidohydrolase, EC 3.5.1.42
   Water + NMN <=> Ammonium + Nicotinate D-ribonucleotide  (cytosol)
   Genes: WP_000844675.1 or BCERE0021_RS15385 or WP_000768697.1 or BCERE0021_RS14450 or BCERE0021_RS13000 or WP_000346234.1

12. L-aspartate oxidase, EC 1.4.3.16
   L-aspartate + O2 => Hydrogen peroxide + proton + Iminoaspartate  (cytosol)
   Genes: 526985.3.884.peg

13. NAD Kinase, EC 2.7.1.23
   ATP + Nicotinamide adenine dinucleotide => ADP + proton + Nicotinamide adenine dinucleotide phosphate  (cytosol)
   Genes: BCERE0021_RS05700

14. NAD kinase (dTTP), EC 2.7.1.23
   dTTP + Nicotinamide adenine dinucleotide => dTDP + proton + Nicotinamide adenine dinucleotide phosphate  (cytosol)
   Genes: BCERE0021_RS05700

15. nicotinamide-nucleotide adenylyltransferase, EC 2.7.7.1, 2.7.7.18
   ATP + proton + NMN => Nicotinamide adenine dinucleotide + Diphosphate  (cytosol)
   Genes: BCERE0021_RS20615 or BCERE0021_RS20890

16. NMN phosphatase, EC 3.1.3.2
   ADP + proton + NMN => ATP + N-Ribosylnicotinamide  (cytosol)
   Genes: BCERE0021_RS18250 or BCERE0021_RS10045

17. Purine-Nucleoside Phosphorylase, EC 2.4.2.-, 2.4.2.1
   hydrogenphosphate + N-Ribosylnicotinamide <=> proton + Nicotinamide + alpha-D-Ribose 1-phosphate  (cytosol)
   Genes: (BCERE0021_RS24180 or BCERE0021_RS07085 or BCERE0021_RS20275) or BCERE0021_RS20275 or (WP_001078446.1 or WP_000110707.1)

18. nicotinamidase, EC 3.5.1.19
   Water + Nicotinamide => Nicotinate + Ammonium  (cytosol)
   Genes: BCERE0021_RS10675 or BCERE0021_RS00055

Subsystem: NAD metabolism